Geobacter metallireducens GS-15 SEED model (ModelSEED/ProjectNotebooks): Biotin biosynthesis
Organism: Geobacter metallireducens
4 reactions and 4 genes.

reaction | equation | compartment | EC | gene rule | PMID
6-Carboxyhexanoyl-CoA:L-alanine C-carboxyhexanoyltransferase | L-Alanine + H+ + Pimeloyl-CoA => CoA + CO2 + 8-Amino-7-oxononanoate | cytosol | 2.3.1.47 | peg.906 | -
S-Adenosyl-L-methionine:8-amino-7-oxononanoate aminotransferase | S-Adenosyl-L-methionine + 8-Amino-7-oxononanoate <=> 7-8-Diaminononanoate + S-Adenosyl-4-methylthio-2-oxobutanoate | cytosol | 2.6.1.62 | peg.1419 | -
7,8-Diaminononanoate:carbon-dioxide cyclo-ligase | ATP + CO2 + 7-8-Diaminononanoate => ADP + Phosphate + 3 H+ + Dethiobiotin | cytosol | 6.3.3.3 | peg.1420 | -
Biotin:CoA ligase (AMP-forming) | PPi + Biotinyl-5-AMP => ATP + H+ + BIOT | cytosol | 6.2.1.11 | peg.1600 | -

Genes: peg.1420, peg.1419, peg.906, peg.1600